model (lightning-sagar/NRNB_demo): Cofactor and Prosthetic Group Metabolism
Organism: an organism or community that the file does not name
3 reactions and 8 genes.
The model file names no subsystems; reactions are grouped by the subsystem or pathway that their identifiers have in BiGG, VMH, KEGG or MetaCyc, so a group may be only a fragment of its pathway.

1. Hydrogen peroxide reductase (thioredoxin), EC 1.11.1.15, 1.11.1.16
   Hydrogen peroxide + Reduced thioredoxin -> 2 H2O + Oxidized thioredoxin  (cytosol)
   Genes: NC_000913_3_1688 or NC_000913_3_2446 or NC_000913_3_483 or (NC_000913_3_2446 and NC_000913_3_2549) or (NC_000913_3_2446 and NC_000913_3_3708) or (NC_000913_3_2549 and NC_000913_3_599) or (NC_000913_3_3708 and NC_000913_3_599) or (NC_000913_3_2549 and NC_000913_3_598 and NC_000913_3_599) or (NC_000913_3_3708 and NC_000913_3_598 and NC_000913_3_599)
   MetaNetX MNXR104815

2. GcvH-L complex ADP ribosylation
   N-Lipoyl gcvh-L protein + NAD+ -> N-Lipoyl ADP-ribose gcvh-L protein + Nicotinamide  (cytosol)

3. GcvH-L complex reverse ADP ribosylation
   N-Lipoyl ADP-ribose gcvh-L protein + H2O -> ADPribose + N-Lipoyl gcvh-L protein + H+  (cytosol)
   Genes: NC_000913_3_1019